ec042 (PaulineGHG/aucomana): ascorbate recycling (cytosolic)
Organism: an organism or community that the file does not name
3 reactions and 1 gene.

1. glutaredoxin 1
   dehydroascorbate + 2 glutathione → L-ascorbate + glutathione disulfide  (cytosol)
   Genes: EC042_0940

2. ascorbate oxidase
   an oxidized unknown electron carrier + 2 L-ascorbate + 2 H+ → a reduced unknown two electron carrier + 2 monodehydroascorbate radical  (cytosol)

3. rxn02280
   2 monodehydroascorbate radical → L-ascorbate + dehydroascorbate + 2 H+  (cytosol)